EMBL GEMs Pseudomonas monteilii USDA ARS USMARC 56711: Reactions with no subsystem
Organism: Pseudomonas monteilii USDA ARS USMARC 56711
13 reactions and 8 genes.

1. Cysteine lyase (nadph)
   L-Cysteine + H+ + Nicotinamide adenine dinucleotide phosphate - reduced -> L-Alanine + Hydrogen sulfide + Nicotinamide adenine dinucleotide phosphate  (cytosol)
   Genes: WP_060394149.1

2. Biomass reaction
   0.000215957 10-Formyltetrahydrofolate + 0.497466 L-Alanine + 0.000215957 S-Adenosyl-L-methionine + 0.286451 L-Arginine + 0.233442 L-Asparagine + 0.233442 L-Aspartate + 52.4155 ATP + 0.00504062 Calcium + 0.00504062 Chloride + 0.000557809 Coenzyme A + 9.68419e-05 Co2+ + 0.129292 CTP + 0.000686609 Cu2+ + 0.0886878 L-Cysteine + 0.0253397 DATP + 0.0261638 DCTP + 0.0261638 DGTP + 0.0253397 DTTP + 0.000215957 Flavin adenine dinucleotide oxidized + 0.00650293 Fe2+ + 0.00756142 Fe3+ + 0.254849 L-Glutamine + 0.254849 L-Glutamate + 0.59329 Glycine + 0.208303 GTP + 47.0666 H2O + 0.0917461 L-Histidine + 0.281354 L-Isoleucine + 0.189029 Potassium + 0.436303 L-Leucine + 0.332324 L-Lysine + 0.148832 L-Methionine + 0.00840103 Magnesium + 0.000215957 5,10-Methylenetetrahydrofolate + 0.000669178 Mn2+ + 9.68419e-05 Menaquinol 8 + 0.00177318 Nicotinamide adenine dinucleotide + 0.000432883 Nicotinamide adenine dinucleotide phosphate + 0.179414 L-Phenylalanine + 0.214074 L-Proline + 0.000215957 Pyridoxal 5'-phosphate + 0.000215957 Riboflavin + 0.208977 L-Serine + 0.004201 Sulfate + 0.000215957 5,6,7,8-Tetrahydrofolate + 0.000215957 Thiamine diphosphate + 0.245675 L-Threonine + 0.0550478 L-Tryptophan + 0.133541 L-Tyrosine + 0.0968419 Undecaprenyl-diphospho-N-acetylmuramoyl-(N-acetylglucosamine)-L-ala-D-glu-meso-2,6-diaminopimeloyl-D-ala-D-ala + 0.139553 UTP + 0.409798 L-Valine + 0.000330231 Zinc -> 52.2462 ADP + 52.2462 H+ + 52.242 Phosphate + 0.749462 Diphosphate  (cytosol)

3. CYSS2, EC 2.5.1.47
   O-Acetyl-L-serine + Thiosulfate -> Acetate + S-Sulfo-L-cysteine  (cytosol)
   Genes: WP_060395705.1

4. Glutaredoxin reductase, EC 1.8.4.2
   Glutaredoxin (oxidized) + 2 Reduced glutathione -> Glutaredoxin (reduced) + Oxidized glutathione  (cytosol)
   Genes: WP_060394757.1 or WP_060395262.1

5. 3-ketoacyl-CoA thiolase, EC 2.3.1.9
   3-Oxohexanoyl-CoA + Coenzyme A -> Acetyl-CoA + Butanoyl-CoA  (cytosol)
   Genes: WP_060393272.1 or WP_060395728.1 or WP_085987325.1

6. Hydroxymethylglutaryl CoA synthase (ir), EC 2.3.3.10
   Acetoacetyl-CoA + Acetyl-CoA + H2O -> Coenzyme A + H+ + Hydroxymethylglutaryl CoA  (cytosol)

7. 3-ketoacyl-CoA thiolase, EC 2.3.1.9
   3-Oxooctanoyl-CoA + Coenzyme A -> Acetyl-CoA + Hexanoyl-CoA (n-C6:0CoA)  (cytosol)
   Genes: WP_060393272.1 or WP_060395728.1

8. 3-ketoacyl-CoA thiolase, EC 2.3.1.9
   3-Oxodecanoyl-CoA + Coenzyme A -> Acetyl-CoA + Octanoyl-CoA (n-C8:0CoA)  (cytosol)
   Genes: WP_060393272.1 or WP_060395728.1

9. 3-ketoacyl-CoA thiolase, EC 2.3.1.9
   3-Oxododecanoyl-CoA + Coenzyme A -> Acetyl-CoA + Decanoyl-CoA (n-C10:0CoA)  (cytosol)
   Genes: WP_060393272.1 or WP_060395728.1

10. 3-ketoacyl-CoA thiolase, EC 2.3.1.9
   3-Oxotetradecanoyl-CoA + Coenzyme A -> Acetyl-CoA + Dodecanoyl-CoA (n-C12:0CoA)  (cytosol)
   Genes: WP_060393272.1 or WP_060395728.1

11. 3-ketoacyl-CoA thiolase, EC 2.3.1.9
   3-Oxohexadecanoyl-CoA + Coenzyme A -> Acetyl-CoA + Tetradecanoyl-CoA (n-C14:0CoA)  (cytosol)
   Genes: WP_060393272.1 or WP_060395728.1

12. Succinyldiaminopimelate transaminase, EC 2.6.1.17
   L-Glutamate + N-Succinyl-2-L-amino-6-oxoheptanedioate -> 2-Oxoglutarate + N-Succinyl-LL-2,6-diaminoheptanedioate  (cytosol)
   Genes: WP_060392237.1

13. Xylose isomerase, EC 5.3.1.5
   D-Fructose -> D-Glucose  (cytosol)

Genes: WP_060394149.1, WP_060395705.1, WP_060394757.1, WP_060395262.1, WP_060393272.1, WP_060395728.1, WP_085987325.1, WP_060392237.1